Microbial metabolism in diverse environments - Mycobacterium marinum M (part 1 of 3)
KEGG pathway mmi01120
Organism: Mycobacterium marinum M (Prokaryotes > Bacteria > Actinomycetota > Mycobacterium)
Derived from the reference map by orthology, which does not show that the pathway is active here.
Class: Pathway map

## Pentose phosphate pathway (Pentose phosphate cycle) (module M00004, complete in this genome)
1. beta-D-Glucose 6-phosphate <=> D-Glucono-1,5-lactone 6-phosphate. beta-D-Glucose 6-phosphate + NADP+ <=> D-Glucono-1,5-lactone 6-phosphate + NADPH + H+ (R02736, EC 1.1.1.363, 1.1.1.49). Catalysed by glucose-6-phosphate 1-dehydrogenase: zwf2 (MMAR_2252), zwf1 (MMAR_4339). Alternatively: beta-D-Glucose 6-phosphate + NAD+ <=> D-Glucono-1,5-lactone 6-phosphate + NADH + H+ (R10907, EC 1.1.1.363). Catalysed by glucose-6-phosphate 1-dehydrogenase: zwf2, zwf1.
2. D-Glucono-1,5-lactone 6-phosphate <=> 6-Phospho-D-gluconate. D-Glucono-1,5-lactone 6-phosphate + H2O <=> 6-Phospho-D-gluconate (R02035, EC 3.1.1.31). Catalysed by 6-phosphogluconolactonase: devB (MMAR_2250).
3. 6-Phospho-D-gluconate <=> D-Ribulose 5-phosphate. 6-Phospho-D-gluconate + NADP+ <=> D-Ribulose 5-phosphate + CO2 + NADPH + H+ (R01528, EC 1.1.1.44). Catalysed by 6-phosphogluconate dehydrogenase: gnd1 (MMAR_2718), gnd2 (MMAR_4338). Alternatively: 6-Phospho-D-gluconate + NAD+ <=> D-Ribulose 5-phosphate + CO2 + NADH + H+ (R10221, EC 1.1.1.343). Catalysed by 6-phosphogluconate dehydrogenase: gnd1, gnd2.
4. D-Ribulose 5-phosphate <=> D-Xylulose 5-phosphate (R01529, EC 5.1.3.1). Catalysed by ribulose-phosphate 3-epimerase: rpe (MMAR_2217).
5. From the product of step 3: D-Ribulose 5-phosphate <=> D-Ribose 5-phosphate. D-Ribose 5-phosphate <=> D-Ribulose 5-phosphate (R01056, EC 5.3.1.6). Catalysed by ribose 5-phosphate isomerase B: rpiB (MMAR_3813).
6. D-Ribose 5-phosphate + D-Xylulose 5-phosphate <=> Sedoheptulose 7-phosphate + D-Glyceraldehyde 3-phosphate. Sedoheptulose 7-phosphate + D-Glyceraldehyde 3-phosphate <=> D-Ribose 5-phosphate + D-Xylulose 5-phosphate (R01641, EC 2.2.1.1). Catalysed by transketolase: tkt (MMAR_2254).
7. Sedoheptulose 7-phosphate + D-Glyceraldehyde 3-phosphate <=> D-Erythrose 4-phosphate + D-Fructose 6-phosphate (R08575, EC 2.2.1.2). Catalysed by transaldolase: tal (MMAR_2253).
8. D-Erythrose 4-phosphate + D-Xylulose 5-phosphate <=> D-Fructose 6-phosphate + D-Glyceraldehyde 3-phosphate. D-Fructose 6-phosphate + D-Glyceraldehyde 3-phosphate <=> D-Erythrose 4-phosphate + D-Xylulose 5-phosphate (R01067, EC 2.2.1.1). Catalysed by transketolase: tkt.
9. D-Fructose 6-phosphate <=> alpha-D-Glucose 6-phosphate. alpha-D-Glucose 6-phosphate <=> D-Fructose 6-phosphate (R13199, EC 5.3.1.9). Catalysed by glucose-6-phosphate isomerase: pgi (MMAR_4557).
10. alpha-D-Glucose 6-phosphate <=> beta-D-Glucose 6-phosphate (R02739, EC 5.3.1.9). Catalysed by glucose-6-phosphate isomerase: pgi.

## Trans-cinnamate degradation, trans-cinnamate => acetyl-CoA (module M00545, complete in this genome)
1. trans-Cinnamate <=> cis-3-(3-Carboxyethenyl)-3,5-cyclohexadiene-1,2-diol. trans-Cinnamate + Oxygen + NADH + H+ <=> cis-3-(3-Carboxyethenyl)-3,5-cyclohexadiene-1,2-diol + NAD+ (R06783, EC 1.14.12.19). Catalysed by 3-phenylpropionate/trans-cinnamate dioxygenase ferredoxin reductase component: MMAR_3153.
2. cis-3-(3-Carboxyethenyl)-3,5-cyclohexadiene-1,2-diol <=> trans-2,3-Dihydroxycinnamate. Reaction R06785. No gene is listed for this step.
3. From the substrate of step 1: trans-Cinnamate => trans-3-Hydroxycinnamate. Reaction R06781. No gene is listed for this step.
4. trans-3-Hydroxycinnamate <=> trans-2,3-Dihydroxycinnamate. trans-3-Hydroxycinnamate + Oxygen + NADH + H+ <=> trans-2,3-Dihydroxycinnamate + H2O + NAD+ (R06787, EC 1.14.13.127). Catalysed by 3-(3-hydroxy-phenyl)propionate hydroxylase: MMAR_1503, MMAR_2987, MMAR_4777.
5. trans-2,3-Dihydroxycinnamate <=> 2-Hydroxy-6-ketononatrienedioate. trans-2,3-Dihydroxycinnamate + Oxygen <=> 2-Hydroxy-6-ketononatrienedioate (R06788, EC 1.13.11.16). Catalysed by 2,3-dihydroxyphenylpropionate 1,2-dioxygenase: mhpB (MMAR_4776).
6. 2-Hydroxy-6-ketononatrienedioate <=> 2-Hydroxy-2,4-pentadienoate. 2-Hydroxy-6-ketononatrienedioate + H2O <=> 2-Hydroxy-2,4-pentadienoate + Fumarate (R06789, EC 3.7.1.14). Catalysed by 2-hydroxy-6-oxonona-2,4-dienedioate hydrolase: MMAR_4727, bphD_1 (MMAR_4778).
7. 2-Hydroxy-2,4-pentadienoate <=> 4-Hydroxy-2-oxopentanoate. 2-Hydroxy-2,4-pentadienoate + H2O <=> 4-Hydroxy-2-oxopentanoate (R02601, EC 4.2.1.80). Catalysed by 2-keto-4-pentenoate hydratase: MMAR_5023.
8. 4-Hydroxy-2-oxopentanoate <=> Acetaldehyde. Acetaldehyde + Pyruvate <=> 4-Hydroxy-2-oxopentanoate (R00750, EC 4.1.3.39). Catalysed by 4-hydroxy 2-oxovalerate aldolase: MMAR_1506, MMAR_5021.
9. Acetaldehyde <=> Acetyl-CoA. Acetaldehyde + CoA + NAD+ <=> Acetyl-CoA + NADH + H+ (R00228, EC 1.2.1.10). Catalysed by acetaldehyde dehydrogenase / alcohol dehydrogenase: MMAR_4110; acetaldehyde dehydrogenase: mhpF (MMAR_1505), mhpF_1 (MMAR_5022).

## Methylcitrate cycle (module M00982, complete in this genome)
1. Oxaloacetate + Propanoyl-CoA <=> 2-Methylcitrate. 2-Methylcitrate + CoA <=> Propanoyl-CoA + Oxaloacetate + H2O (R00931, EC 2.3.3.5). Catalysed by 2-methylcitrate synthase: gltA1 (MMAR_1381).
2. 2-Methylcitrate <=> 2-Methyl-trans-aconitate. Reaction R11263. No gene is listed for this step.
3. 2-Methyl-trans-aconitate <=> (Z)-But-2-ene-1,2,3-tricarboxylate. Reaction R11264. No gene is listed for this step.
  Alternative to steps 2-3: 2-Methylcitrate <=> (Z)-But-2-ene-1,2,3-tricarboxylate. 2-Methylcitrate <=> (Z)-But-2-ene-1,2,3-tricarboxylate + H2O (R04424, EC 4.2.1.79). Catalysed by 2-methylcitrate dehydratase: MMAR_1379.
4. (Z)-But-2-ene-1,2,3-tricarboxylate <=> (2S,3R)-3-Hydroxybutane-1,2,3-tricarboxylate. (2S,3R)-3-Hydroxybutane-1,2,3-tricarboxylate <=> (Z)-But-2-ene-1,2,3-tricarboxylate + H2O (R04425, EC 4.2.1.99). Catalysed by aconitate hydratase A / 2-methylisocitrate dehydratase: acn (MMAR_2282).
5. (2S,3R)-3-Hydroxybutane-1,2,3-tricarboxylate <=> Succinate. (2S,3R)-3-Hydroxybutane-1,2,3-tricarboxylate <=> Pyruvate + Succinate (R00409, EC 4.1.3.30). Catalysed by isocitrate/methylisocitrate lyase: icl (MMAR_0792), aceAb (MMAR_2821); methylisocitrate lyase: MMAR_1380.
6. Succinate <=> Fumarate. Quinone + Succinate <=> Hydroquinone + Fumarate (R02164, EC 1.3.5.1). Catalysed by succinate dehydrogenase flavoprotein subunit: sdhA_1 (MMAR_0511), sdhA (MMAR_1201); succinate dehydrogenase iron-sulfur subunit: sdhB_1 (MMAR_0510), sdhB (MMAR_1200); succinate dehydrogenase cytochrome b subunit: sdhC (MMAR_1203); succinate dehydrogenase membrane anchor subunit: sdhD (MMAR_1202).
7. Fumarate <=> (S)-Malate. (S)-Malate <=> Fumarate + H2O (R01082, EC 4.2.1.2). Catalysed by fumarate hydratase, class II: fum (MMAR_4368).
8. (S)-Malate <=> Oxaloacetate. (S)-Malate + NAD+ <=> Oxaloacetate + NADH + H+ (R00342, EC 1.1.1.37). Catalysed by malate dehydrogenase: mdh (MMAR_4198). Alternatively: (S)-Malate + Quinone <=> Oxaloacetate + Hydroquinone (R00361, EC 1.1.5.4). Catalysed by malate dehydrogenase (quinone): mqo (MMAR_1881).

## Assimilatory sulfate reduction, sulfate => H2S (module M00176, complete in this genome)
1. Sulfate <=> Adenylyl sulfate. ATP + Sulfate <=> Diphosphate + Adenylyl sulfate (R00529, EC 2.7.7.4). Catalysed by bifunctional enzyme CysN/CysC: cysN (MMAR_4132); sulfate adenylyltransferase subunit 2: cysD (MMAR_4133); sulfate adenylyltransferase: MMAR_4263.
2. Adenylyl sulfate <=> 3'-Phosphoadenylyl sulfate. ATP + Adenylyl sulfate <=> ADP + 3'-Phosphoadenylyl sulfate (R00509, EC 2.7.1.25). Catalysed by adenylylsulfate kinase: MMAR_4259; bifunctional enzyme CysN/CysC: cysN.
3. 3'-Phosphoadenylyl sulfate <=> Sulfite. Thioredoxin + 3'-Phosphoadenylyl sulfate <=> Thioredoxin disulfide + Sulfite + Adenosine 3',5'-bisphosphate (R02021, EC 1.8.4.8). Catalysed by phosphoadenosine phosphosulfate reductase: cysH_1 (MMAR_3417), cysH (MMAR_3711).
4. Sulfite <=> Hydrogen sulfide. Hydrogen sulfide + 3 NADP+ + 3 H2O <=> Sulfite + 3 NADPH + 3 H+ (R00858, EC 1.8.1.2). Catalysed by sulfite reductase (NADPH) flavoprotein alpha-component: fdhF (MMAR_3639). Alternatively: Hydrogen sulfide + 6 Oxidized ferredoxin + 3 H2O <=> Sulfite + 6 Reduced ferredoxin + 6 H+ (R00859, EC 1.8.7.1). Catalysed by sulfite reductase (ferredoxin): nirA (MMAR_3416), nirA_2 (MMAR_3710).

## Phosphate acetyltransferase-acetate kinase pathway, acetyl-CoA => acetate (module M00579, complete in this genome)
1. Acetyl-CoA <=> Acetyl phosphate. Acetyl-CoA + Orthophosphate <=> CoA + Acetyl phosphate (R00230, EC 2.3.1.8). Catalysed by phosphate acetyltransferase: pta (MMAR_0710).
2. Acetyl phosphate <=> Acetate. ATP + Acetate <=> ADP + Acetyl phosphate (R00315, EC 2.7.2.1). Catalysed by acetate kinase: ackA (MMAR_0711).

## Reductive citrate cycle (Arnon-Buchanan cycle) (module M00173, partly present)
1. Acetyl-CoA <=> Pyruvate. 2 Reduced ferredoxin + Acetyl-CoA + CO2 + 2 H+ <=> 2 Oxidized ferredoxin + Pyruvate + CoA (R01196, EC 1.2.7.1, 1.2.7.11). Catalysed by 2-oxoglutarate/2-oxoacid ferredoxin oxidoreductase subunit alpha: porA (MMAR_3803); 2-oxoglutarate/2-oxoacid ferredoxin oxidoreductase subunit beta: porB (MMAR_3802); pyruvate-ferredoxin/flavodoxin oxidoreductase: MMAR_3408. Alternatively: Pyruvate + CoA + Oxidized flavodoxin <=> Acetyl-CoA + CO2 + Reduced flavodoxin (R10866, EC 1.2.8.1). Catalysed by pyruvate-ferredoxin/flavodoxin oxidoreductase: MMAR_3408.
2. Pyruvate <=> Phosphoenolpyruvate. ATP + Pyruvate + H2O <=> AMP + Phosphoenolpyruvate + Orthophosphate (R00199, EC 2.7.9.2). Catalysed by pyruvate, water dikinase: MMAR_3410. Alternatively: ATP + Pyruvate + Orthophosphate <=> AMP + Phosphoenolpyruvate + Diphosphate (R00206, EC 2.7.9.1). Catalysed by pyruvate, orthophosphate dikinase: ppdK (MMAR_4331).
3. Phosphoenolpyruvate <=> Oxaloacetate. Orthophosphate + Oxaloacetate <=> H2O + Phosphoenolpyruvate + CO2 (R00345, EC 4.1.1.31). Catalysed by phosphoenolpyruvate carboxylase: ppc (MMAR_2247).
  Alternative to steps 2-3: Pyruvate <=> Oxaloacetate. ATP + Pyruvate + HCO3- <=> ADP + Orthophosphate + Oxaloacetate (R00344, EC 6.4.1.1). Catalysed by pyruvate carboxylase: pca (MMAR_1749).
4. Oxaloacetate <=> (S)-Malate. Reaction R00342 (mdh), as in step 8 of module M00982.
5. (S)-Malate <=> Fumarate. Reaction R01082 (fum), as in step 7 of module M00982.
6. Fumarate <=> Succinate. Reaction R02164 (sdhA_1, sdhA, sdhB_1, sdhB, sdhC, sdhD), as in step 6 of module M00982.
7. Succinate <=> Succinyl-CoA. ATP + Succinate + CoA <=> ADP + Orthophosphate + Succinyl-CoA (R00405, EC 6.2.1.5). Catalysed by succinyl-CoA synthetase alpha subunit: sucD (MMAR_4549); succinyl-CoA synthetase beta subunit: sucC (MMAR_4550).
8. Succinyl-CoA <=> 2-Oxoglutarate. 2 Reduced ferredoxin + Succinyl-CoA + CO2 + 2 H+ <=> 2 Oxidized ferredoxin + 2-Oxoglutarate + CoA (R01197, EC 1.2.7.11, 1.2.7.3). Catalysed by 2-oxoglutarate/2-oxoacid ferredoxin oxidoreductase subunit alpha: porA; 2-oxoglutarate/2-oxoacid ferredoxin oxidoreductase subunit beta: porB.
9. 2-Oxoglutarate <=> Isocitrate. Isocitrate + NADP+ <=> 2-Oxoglutarate + CO2 + NADPH + H+ (R00267, EC 1.1.1.42). Catalysed by isocitrate dehydrogenase: icd2 (MMAR_0158), icd1 (MMAR_1186).
10. Isocitrate <=> cis-Aconitate. Isocitrate <=> cis-Aconitate + H2O (R01900, EC 4.2.1.3). Catalysed by aconitate hydratase A / 2-methylisocitrate dehydratase: acn.
11. cis-Aconitate <=> Citrate. Citrate <=> cis-Aconitate + H2O (R01325, EC 4.2.1.3). Catalysed by aconitate hydratase A / 2-methylisocitrate dehydratase: acn.
12. Citrate <=> (3S)-Citryl-CoA. Reaction R01322. No gene is listed for this step.
13. (3S)-Citryl-CoA <=> Oxaloacetate + Acetyl-CoA. Reaction R00354. No gene is listed for this step.

## Reductive pentose phosphate cycle (Calvin cycle) (module M00165, partly present)
1. CO2 + D-Ribulose 1,5-bisphosphate <=> 3-Phospho-D-glycerate. Reaction R00024. No gene is listed for this step.
2. 3-Phospho-D-glycerate <=> 3-Phospho-D-glyceroyl phosphate. ATP + 3-Phospho-D-glycerate <=> ADP + 3-Phospho-D-glyceroyl phosphate (R01512, EC 2.7.2.3). Catalysed by phosphoglycerate kinase: pgk (MMAR_2240).
3. 3-Phospho-D-glyceroyl phosphate <=> D-Glyceraldehyde 3-phosphate. D-Glyceraldehyde 3-phosphate + Orthophosphate + NAD+ <=> 3-Phospho-D-glyceroyl phosphate + NADH + H+ (R01061, EC 1.2.1.12). Catalysed by glyceraldehyde 3-phosphate dehydrogenase (phosphorylating): gap (MMAR_2239).
4. D-Glyceraldehyde 3-phosphate <=> Glycerone phosphate (R01015, EC 5.3.1.1). Catalysed by triosephosphate isomerase (TIM): tpi (MMAR_2241).
5. D-Glyceraldehyde 3-phosphate + Glycerone phosphate <=> D-Fructose 1,6-bisphosphate. D-Fructose 1,6-bisphosphate <=> Glycerone phosphate + D-Glyceraldehyde 3-phosphate (R01068, EC 4.1.2.13). Catalysed by fructose-bisphosphate aldolase, class II: fba (MMAR_0669).
6. D-Fructose 1,6-bisphosphate <=> D-Fructose 6-phosphate. D-Fructose 1,6-bisphosphate + H2O <=> D-Fructose 6-phosphate + Orthophosphate (R00762, EC 3.1.3.11). Catalysed by fructose-1,6-bisphosphatase II: glpX (MMAR_4367); fructose-bisphosphatase: gpm2 (MMAR_1343).
7. D-Fructose 6-phosphate + D-Glyceraldehyde 3-phosphate <=> D-Erythrose 4-phosphate + D-Xylulose 5-phosphate. Reaction R01067 (tkt), as in step 8 of module M00004.
8. D-Erythrose 4-phosphate + Glycerone phosphate <=> Sedoheptulose 1,7-bisphosphate. Sedoheptulose 1,7-bisphosphate <=> Glycerone phosphate + D-Erythrose 4-phosphate (R01829, EC 4.1.2.13). Catalysed by fructose-bisphosphate aldolase, class II: fba.
9. From the product of step 7: D-Erythrose 4-phosphate + D-Fructose 6-phosphate <=> Sedoheptulose 7-phosphate + D-Glyceraldehyde 3-phosphate. Reaction R08575 (tal), as in step 7 of module M00004.
10. From the product of step 8: Sedoheptulose 1,7-bisphosphate <=> Sedoheptulose 7-phosphate. Reaction R01845. No gene is listed for this step.
11. Sedoheptulose 7-phosphate + D-Glyceraldehyde 3-phosphate <=> D-Ribose 5-phosphate + D-Xylulose 5-phosphate. Reaction R01641 (tkt), as in step 6 of module M00004.
12. D-Ribose 5-phosphate <=> D-Ribulose 5-phosphate. Reaction R01056 (rpiB), as in step 5 of module M00004.
13. From the product of step 11: D-Xylulose 5-phosphate <=> D-Ribulose 5-phosphate. Reaction R01529 (rpe), as in step 4 of module M00004.
14. D-Ribulose 5-phosphate <=> D-Ribulose 1,5-bisphosphate. Reaction R01523. No gene is listed for this step.

## F420 biosynthesis, archaea (module M00378, partly present)
1. 5-Amino-6-(1-D-ribitylamino)uracil <=> 5-Amino-5-(4-hydroxybenzyl)-6-(D-ribitylimino)-5,6-dihydrouracil. 5-Amino-6-(1-D-ribitylamino)uracil + L-Tyrosine + S-Adenosyl-L-methionine <=> 5-Amino-5-(4-hydroxybenzyl)-6-(D-ribitylimino)-5,6-dihydrouracil + Iminoglycine + L-Methionine + 5'-Deoxyadenosine (R12161, EC 2.5.1.147). Catalysed by FO synthase: fbiC (MMAR_4279).
2. 5-Amino-5-(4-hydroxybenzyl)-6-(D-ribitylimino)-5,6-dihydrouracil <=> 7,8-Didemethyl-8-hydroxy-5-deazariboflavin. 5-Amino-5-(4-hydroxybenzyl)-6-(D-ribitylimino)-5,6-dihydrouracil + S-Adenosyl-L-methionine <=> 7,8-Didemethyl-8-hydroxy-5-deazariboflavin + Ammonia + L-Methionine + 5'-Deoxyadenosine (R12162, EC 4.3.1.32). Catalysed by FO synthase: fbiC.
3. New starting compound: (2S)-2-Phospholactate <=> (2S)-Lactyl-2-diphospho-5'-guanosine. (2S)-2-Phospholactate + GTP <=> (2S)-Lactyl-2-diphospho-5'-guanosine + Diphosphate (R09397, EC 2.7.7.68). Catalysed by 2-phospho-L-lactate/phosphoenolpyruvate guanylyltransferase: MMAR_1731.
4. (2S)-Lactyl-2-diphospho-5'-guanosine + 7,8-Didemethyl-8-hydroxy-5-deazariboflavin <=> Coenzyme F420-0. 7,8-Didemethyl-8-hydroxy-5-deazariboflavin + (2S)-Lactyl-2-diphospho-5'-guanosine <=> Coenzyme F420-0 + GMP (R09398, EC 2.7.8.28). Catalysed by LPPG:FO 2-phospho-L-lactate transferase: fbiA (MMAR_1281).
5. Coenzyme F420-0 <=> Coenzyme F420-1. Coenzyme F420-0 + GTP + L-Glutamate <=> Coenzyme F420-1 + GDP + Orthophosphate (R09399, EC 6.3.2.31). Catalysed by dehydro coenzyme F420 reductase / coenzyme F420-0:L-glutamate ligase / coenzyme F420-1:gamma-L-glutamate ligase: fbiB (MMAR_1280).
6. Coenzyme F420-1 <=> Coenzyme F420. Coenzyme F420-1 + GTP + L-Glutamate <=> Coenzyme F420 + GDP + Orthophosphate (R09400, EC 6.3.2.34). Catalysed by dehydro coenzyme F420 reductase / coenzyme F420-0:L-glutamate ligase / coenzyme F420-1:gamma-L-glutamate ligase: fbiB.

## Ectoine biosynthesis, aspartate => ectoine (module M00033, partly present)
1. L-Aspartate <=> 4-Phospho-L-aspartate. ATP + L-Aspartate <=> ADP + 4-Phospho-L-aspartate (R00480, EC 2.7.2.4). Catalysed by aspartate kinase: ask (MMAR_5222).
2. 4-Phospho-L-aspartate <=> L-Aspartate 4-semialdehyde. L-Aspartate 4-semialdehyde + Orthophosphate + NADP+ <=> 4-Phospho-L-aspartate + NADPH + H+ (R02291, EC 1.2.1.11). Catalysed by aspartate-semialdehyde dehydrogenase: asd (MMAR_5221).
3. L-Aspartate 4-semialdehyde <=> L-2,4-Diaminobutanoate. L-Glutamate + L-Aspartate 4-semialdehyde <=> 2-Oxoglutarate + L-2,4-Diaminobutanoate (R06977, EC 2.6.1.76). Catalysed by diaminobutyrate-2-oxoglutarate transaminase: gabT_2 (MMAR_0166).
4. L-2,4-Diaminobutanoate <=> N(gamma)-Acetyldiaminobutyrate. Reaction R06978. No gene is listed for this step.
5. N(gamma)-Acetyldiaminobutyrate <=> Ectoine. Reaction R06979. No gene is listed for this step.

## Further reactions
  Acetyl-CoA <=> Malonyl-CoA. ATP + Acetyl-CoA + HCO3- <=> ADP + Orthophosphate + Malonyl-CoA (R00742, EC 6.4.1.2). Catalysed by acetyl-CoA carboxylase biotin carboxyl carrier protein: MMAR_1336; acetyl-CoA/propionyl-CoA/long-chain acyl-CoA carboxylase, biotin carboxylase, biotin carboxyl carrier protein: accA3 (MMAR_1251); acetyl-CoA/propionyl-CoA carboxylase carboxyl transferase subunit: accD6 (MMAR_3340).
  3-Hydroxypropionyl-CoA <=> Propenoyl-CoA. 3-Hydroxypropionyl-CoA <=> Propenoyl-CoA + H2O (R03045, EC 4.2.1.17). Catalysed by enoyl-CoA hydratase: echA17 (MMAR_1662), echA12 (MMAR_2278), echA8 (MMAR_4396); 3-hydroxyacyl-CoA dehydrogenase / enoyl-CoA hydratase / 3-hydroxybutyryl-CoA epimerase: fadB (MMAR_4676).
  Propenoyl-CoA <=> Propanoyl-CoA. Propanoyl-CoA + NADP+ <=> Propenoyl-CoA + NADPH + H+ (R00919, EC 1.3.1.-). Catalysed by acrylyl-CoA reductase (NADPH): MMAR_1499.
  Propanoyl-CoA <=> (S)-Methylmalonyl-CoA. ATP + Propanoyl-CoA + HCO3- <=> ADP + Orthophosphate + (S)-Methylmalonyl-CoA (R01859, EC 6.4.1.3). Catalysed by acetyl-CoA/propionyl-CoA/long-chain acyl-CoA carboxylase, biotin carboxylase, biotin carboxyl carrier protein: accA3; acetyl-CoA/propionyl-CoA carboxylase carboxyl transferase subunit: accD6; propionyl-CoA/long-chain acyl-CoA carboxylase carboxyl transferase subunit: accD5 (MMAR_1256); acyl-CoA carboxylase epsilon subunit: MMAR_1255.
  (S)-Methylmalonyl-CoA <=> (R)-Methylmalonyl-CoA. (R)-Methylmalonyl-CoA <=> (S)-Methylmalonyl-CoA (R02765, EC 5.1.99.1). Catalysed by methylmalonyl-CoA/ethylmalonyl-CoA epimerase: gloA_1 (MMAR_4076).
  (R)-Methylmalonyl-CoA <=> Succinyl-CoA (R00833, EC 5.4.99.2). Catalysed by methylmalonyl-CoA mutase: mutA (MMAR_2302), mutB (MMAR_2303); methylmalonyl-CoA mutase, N-terminal domain: mcmA2a (MMAR_4798); methylmalonyl-CoA mutase, C-terminal domain: mcmA2b (MMAR_4797).
  2-Methylfumaryl-CoA <=> 3-Methylfumaryl-CoA (R09283, EC 5.4.1.3). Catalysed by 2-methylfumaryl-CoA isomerase: MMAR_4031.
  Crotonoyl-CoA <=> (S)-3-Hydroxybutanoyl-CoA. (S)-3-Hydroxybutanoyl-CoA <=> Crotonoyl-CoA + H2O (R03026, EC 4.2.1.17). Catalysed by enoyl-CoA hydratase: echA17, echA12, echA8; 3-hydroxyacyl-CoA dehydrogenase / enoyl-CoA hydratase / 3-hydroxybutyryl-CoA epimerase: fadB; enoyl-CoA hydratase: echA8_7 (MMAR_0245).
  (S)-3-Hydroxybutanoyl-CoA <=> Acetoacetyl-CoA. (S)-3-Hydroxybutanoyl-CoA + NAD+ <=> Acetoacetyl-CoA + NADH + H+ (R01975, EC 1.1.1.35). Catalysed by 3-hydroxyacyl-CoA dehydrogenase / enoyl-CoA hydratase / 3-hydroxybutyryl-CoA epimerase: fadB.
  Acetoacetyl-CoA <=> Acetyl-CoA. 2 Acetyl-CoA <=> CoA + Acetoacetyl-CoA (R00238, EC 2.3.1.16, 2.3.1.9). Catalysed by acetyl-CoA C-acetyltransferase: fadA2 (MMAR_0504), MMAR_2746, MMAR_4032, fadA4 (MMAR_4075), fadA3 (MMAR_4393), MMAR_4547, MMAR_4613, fadA (MMAR_4677), MMAR_4788, ltp3 (MMAR_5008), fadA5 (MMAR_5033), fadA6_1 (MMAR_5045); acetyl-CoA acyltransferase: fadA5 (MMAR_5033), fadA6_1 (MMAR_5045), ltp1_1 (MMAR_0142), fadA6_4 (MMAR_1317), ltp1 (MMAR_1918), fadA6_3 (MMAR_4318), fadA6_2 (MMAR_4740).
  (2S)-Ethylmalonyl-CoA <=> (2R)-Ethylmalonyl-CoA (R09979, EC 5.1.99.1). Catalysed by methylmalonyl-CoA/ethylmalonyl-CoA epimerase: gloA_1.
  Oxaloacetate + Acetyl-CoA <=> Citrate. Citrate + CoA <=> Acetyl-CoA + H2O + Oxaloacetate (R00351, EC 2.3.3.1, 2.3.3.5). Catalysed by citrate synthase: gltA2 (MMAR_4640), citA (MMAR_4643); 2-methylcitrate synthase: gltA1.
  Isocitrate <=> Oxalosuccinate. Isocitrate + NADP+ <=> Oxalosuccinate + NADPH + H+ (R01899, EC 1.1.1.42). Catalysed by isocitrate dehydrogenase: icd2, icd1.
  Oxalosuccinate <=> 2-Oxoglutarate. Oxalosuccinate <=> 2-Oxoglutarate + CO2 (R00268, EC 1.1.1.42). Catalysed by isocitrate dehydrogenase: icd2, icd1.
  2-Oxoglutarate <=> L-Glutamate. L-Glutamate + NADP+ + H2O <=> 2-Oxoglutarate + Ammonia + NADPH + H+ (R00248, EC 1.4.1.13). Catalysed by glutamate synthase (NADPH) large chain: gltB (MMAR_5413); glutamate synthase (NADPH) small chain: gltD (MMAR_5412).
  5-Aminopentanoate <=> 5-Oxopentanoate. 5-Aminopentanoate + 2-Oxoglutarate <=> 5-Oxopentanoate + L-Glutamate (R02274, EC 2.6.1.48). Catalysed by 4-aminobutyrate aminotransferase / (S)-3-amino-2-methylpropionate transaminase / 5-aminovalerate transaminase: gabT (MMAR_2118).
  5-Oxopentanoate <=> Glutarate. 5-Oxopentanoate + NAD+ + H2O <=> Glutarate + NADH + H+ (R02401, EC 1.2.1.20). Catalysed by succinate-semialdehyde dehydrogenase / glutarate-semialdehyde dehydrogenase: gabD1 (MMAR_0490), gabD2 (MMAR_2571).
  Glutaryl-CoA <=> Crotonoyl-CoA. Glutaryl-CoA + Electron-transferring flavoprotein <=> Crotonoyl-CoA + Reduced electron-transferring flavoprotein + CO2 (R02488, EC 1.3.8.6). Catalysed by glutaryl-CoA dehydrogenase: fadE7 (MMAR_0698).
  L-2-Aminoadipate 6-semialdehyde <=> L-2-Aminoadipate (R13037). Catalysed by L-aminoadipate-semialdehyde dehydrogenase: pcd (MMAR_1240).
  Glycine <=> L-Serine. 5,10-Methylenetetrahydrofolate + Glycine + H2O <=> Tetrahydrofolate + L-Serine (R00945, EC 2.1.2.1). Catalysed by glycine hydroxymethyltransferase: glyA2 (MMAR_0208), glyA1 (MMAR_4375).
  D-Glycerate <=> 2-Phospho-D-glycerate. D-Glycerate + ATP <=> 2-Phospho-D-glycerate + ADP (R08572, EC 2.7.1.165). Catalysed by glycerate 2-kinase: MMAR_3249.
  2-Phospho-D-glycerate <=> Phosphoenolpyruvate. 2-Phospho-D-glycerate <=> Phosphoenolpyruvate + H2O (R00658, EC 4.2.1.11). Catalysed by enolase 1/2/3: eno (MMAR_4462).
  2-(1,2-Epoxy-1,2-dihydrophenyl)acetyl-CoA <=> 2-Oxepin-2(3H)-ylideneacetyl-CoA (R09837, EC 5.3.3.18). Catalysed by 2-(1,2-epoxy-1,2-dihydrophenyl)acetyl-CoA isomerase: echA10_1 (MMAR_4022).
  3-Oxo-5,6-dehydrosuberyl-CoA <=> 5-Carboxy-2-pentenoyl-CoA. 3-Oxo-5,6-dehydrosuberyl-CoA + CoA <=> 5-Carboxy-2-pentenoyl-CoA + Acetyl-CoA (R09839, EC 2.3.1.223). Catalysed by 2-(1,2-epoxy-1,2-dihydrophenyl)acetyl-CoA isomerase: echA10_1.
  5-Carboxy-2-pentenoyl-CoA <=> (3S)-3-Hydroxyadipyl-CoA. 5-Carboxy-2-pentenoyl-CoA + H2O <=> (3S)-3-Hydroxyadipyl-CoA (R06942, EC 4.2.1.17). Catalysed by enoyl-CoA hydratase: echA17, echA12, echA8; 3-hydroxyacyl-CoA dehydrogenase / enoyl-CoA hydratase / 3-hydroxybutyryl-CoA epimerase: fadB.
  (3S)-3-Hydroxyadipyl-CoA <=> 3-Oxoadipyl-CoA. (3S)-3-Hydroxyadipyl-CoA + NAD+ <=> 3-Oxoadipyl-CoA + NADH + H+ (R06941, EC 1.1.1.157, 1.1.1.35). Catalysed by 3-hydroxybutyryl-CoA dehydrogenase: fadB2 (MMAR_0793), fadB3 (MMAR_1322); 3-hydroxyacyl-CoA dehydrogenase / enoyl-CoA hydratase / 3-hydroxybutyryl-CoA epimerase: fadB.
  3-Oxoadipyl-CoA <=> Succinyl-CoA. Succinyl-CoA + Acetyl-CoA <=> CoA + 3-Oxoadipyl-CoA (R00829, EC 2.3.1.16). Catalysed by acetyl-CoA acyltransferase: fadA5, fadA6_1, ltp1_1, fadA6_4, ltp1, fadA6_3, fadA6_2.
  Acetate <=> Acetyl-CoA. ATP + Acetate + CoA <=> AMP + Diphosphate + Acetyl-CoA (R00235, EC 6.2.1.1). Catalysed by acetyl-CoA synthetase: acs_1 (MMAR_3488), acs (MMAR_5155).
  10-Formyltetrahydrofolate <=> 5,10-Methenyltetrahydrofolate. 5,10-Methenyltetrahydrofolate + H2O <=> 10-Formyltetrahydrofolate + H+ (R01655, EC 3.5.4.9). Catalysed by methylenetetrahydrofolate dehydrogenase (NADP+) / methenyltetrahydrofolate cyclohydrolase: folD (MMAR_1176).
  5,10-Methenyltetrahydrofolate <=> 5,10-Methylenetetrahydrofolate. 5,10-Methylenetetrahydrofolate + NADP+ <=> 5,10-Methenyltetrahydrofolate + NADPH (R01220, EC 1.5.1.5). Catalysed by methylenetetrahydrofolate dehydrogenase (NADP+) / methenyltetrahydrofolate cyclohydrolase: folD.
  Maleic acid <=> Fumarate (R01087, EC 5.2.1.1). Catalysed by maleate isomerase: MMAR_3401.
